# Cardiolipin Biosynthesis CL(8:0/i-14:0/18:0/a-25:0) (SMP0386584)

Organism: Homo sapiens
Category: Metabolite Pathway / Metabolic

## Summary
Cardiolipin (CL) is an important component of the inner mitochondrial membrane where it constitutes about 20% of the total lipid composition. It is essential for the optimal function of numerous enzymes that are involved in mitochondrial energy metabolism (Wikipedia). Cardiolipin biosynthesis occurs mainly in the mitochondria, but there also exists an alternative synthesis route for CDP-diacylglycerol that takes place in the endoplasmic reticulum. This second route may supplement this pathway. All membrane-localized enzymes are coloured dark green in the image. First, dihydroxyacetone phosphate (or glycerone phosphate) from glycolysis is used by the cytosolic enzyme glycerol-3-phosphate dehydrogenase [NAD(+)] to synthesize sn-glycerol 3-phosphate. Second, the mitochondrial outer membrane enzyme glycerol-3-phosphate acyltransferase esterifies an acyl-group to the sn-1 position of sn-glycerol 3-phosphate to form 1-acyl-sn-glycerol 3-phosphate (lysophosphatidic acid or LPA). Third, the enzyme 1-acyl-sn-glycerol-3-phosphate acyltransferase converts LPA into phosphatidic acid (PA or 1,2-diacyl-sn-glycerol 3-phosphate) by esterifying an acyl-group to the sn-2 position of the glycerol backbone. PA is then transferred to the inner mitochondrial membrane to continue cardiolipin synthesis. Fourth, magnesium-dependent phosphatidate cytidylyltransferase catalyzes the conversion of PA into CDP-diacylglycerol. Fifth, CDP-diacylglycerol--glycerol-3-phosphate 3-phosphatidyltransferase synthesizes phosphatidylglycerophosphate (PGP). Sixth, phosphatidylglycerophosphatase and protein-tyrosine phosphatase dephosphorylates PGP to form phosphatidylglycerol (PG). Last, cardiolipin synthase catalyzes the synthesis of cardiolipin by transferring a phosphatidyl group from a second CDP-diacylglycerol to PG. It requires a divalent metal cation cofactor.

## Reactions among these elements
1. Dihydroxyacetone phosphate + NADH => Glycerol 3-phosphate + NAD; enzyme: Glycerol-3-phosphate dehydrogenase [NAD(+)], cytoplasmic (GPD1)
2. Octanoyl-CoA + Glycerol 3-phosphate => Coenzyme A + LysoPA(8:0/0:0); enzyme: Glycerol-3-phosphate acyltransferase (GPAM)
3. LysoPA(8:0/0:0) + Isotetradecanoyl-CoA => Coenzyme A + PA(8:0/i-14:0); enzyme: 1-Acyl-sn-glycerol-3-phosphate acyltransferase epsilon

## Proteins
Glycerol-3-phosphate dehydrogenase [NAD(+)], cytoplasmic (GPD1, P21695); 1-Acyl-sn-glycerol-3-phosphate acyltransferase epsilon (AGPAT5, Q9NUQ2); Phosphatidate cytidylyltransferase 2 (CDS2, O95674); CDP-diacylglycerol--glycerol-3-phosphate 3-phosphatidyltransferase, mitochondrial (PGS1, Q32NB8); Phosphatidylglycerophosphatase and protein-tyrosine phosphatase 1 (PTPMT1, Q8WUK0); Cardiolipin synthase (CRLS1, Q9UJA2); Glycerol-3-phosphate acyltransferase

## Genes in the diagram
GPAM

## Metabolites
Coenzyme A; Cytidine monophosphate; Cytidine triphosphate; Dihydroxyacetone phosphate; Glycerol 3-phosphate; Hydrogen Ion; Isotetradecanoyl-CoA; LysoPA(8:0/0:0); NAD; NADH; Octanoyl-CoA; PA(8:0/i-14:0); PG(16:0/16:0); Phosphate; Pyrophosphate; Water

## References
PMID 16678169, PMID 21173190, PMID 22409430, PMID 18238778, PMID 16460752, PMID 24549054, PMID 7772607, PMID 14702039, PMID 17974005